AGORA2 Salmonella enterica subsp enterica serovar Newport str CVM 19536: Biotin metabolism
Organism: Salmonella enterica subsp enterica serovar Newport str CVM 19536
19 reactions and 13 genes.

1. 8-amino-7-oxononanoate synthase, EC 2.3.1.47
   L-alanine + proton + Pimeloyl-CoA ⇌ 8-Amino-7-oxononanoate + Carbon dioxide + Coenzyme A  (cytosol)

2. adenosylmethionine-8-amino-7-oxononanoate transaminase, EC 2.6.1.62
   8-Amino-7-oxononanoate + S-Adenosyl-L-methionine ⇌ S-Adenosyl-4-methylthio-2-oxobutanoate + 7,8-Diaminononanoate  (cytosol)
   Genes: 859196.3.459.peg

3. dethiobiotin synthase, EC 6.3.3.3
   ATP + Carbon dioxide + 7,8-Diaminononanoate → ADP + Dethiobiotin + 3 proton + hydrogenphosphate  (cytosol)
   Genes: 859196.3.1776.peg or 859196.3.455.peg

4. Biotin synthase, EC 2.8.1.6
   S-Adenosyl-L-methionine + Dethiobiotin + Sulfur → Biotin + 5-Deoxyadenosine + proton + L-methionine  (cytosol)
   Genes: 859196.3.458.peg

5. Biotin-amide amidohydrolase
   Biotin amide + Water ⇌ Biotin + Ammonium  (cytosol)
   Genes: SEEN536_RS44800 or WP_000800208.1

6. Biotin sulfoxide reductase, EC 1.-.-.-
   d-biotin d-sulfoxide + proton + Nicotinamide adenine dinucleotide - reduced → Biotin + Water + Nicotinamide adenine dinucleotide  (cytosol)
   Genes: WP_000148465.1 or SEEN536_RS42570

7. Biotin sulfoxide reductase, EC 1.-.-.-
   d-biotin d-sulfoxide + proton + Nicotinamide adenine dinucleotide phosphate - reduced → Biotin + Water + Nicotinamide adenine dinucleotide phosphate  (cytosol)
   Genes: WP_000148465.1 or SEEN536_RS42570

8. biotin-carboxyl-carrier-protein:carbon-dioxide ligase (ADP-forming)
   Holocarboxylase (biotin covalent bound to Lys residue of apoC) + ATP + Bicarbonate → ADP + Carboxybiotin-carboxyl-carrier protein + proton + hydrogenphosphate  (cytosol)
   Genes: (SEEN536_RS24490 and SEEN536_RS44770 and unknown gene and SEEN536_RS24495) or WP_000815601.1

9. Biotinidase (Biotin), EC 3.5.1.12
   Biocytin + Water → Biotin + L-lysine  (cytosol)
   Genes: WP_000800208.1 or SEEN536_RS44800

10. Malonyl-CoA methyltransferase BioC, EC 2.1.1.197
   S-Adenosyl-L-methionine + Malonyl-CoA → S-Adenosyl-L-homocysteine + Malonyl-CoA methyl ester  (cytosol)

11. Malonyl-CoA condensation catalyzed by FabH
   proton + Malonyl-[acyl-carrier protein] + Malonyl-CoA methyl ester → 3-ketoglutaryl-ACP methyl ester + Carbon dioxide + Coenzyme A  (cytosol)

12. 3-ketoacyl-ACP-reductase (FabG)
   3-ketoglutaryl-ACP methyl ester + proton + Nicotinamide adenine dinucleotide phosphate - reduced → 3-hydroxyglutaryl-ACP methyl ester + Nicotinamide adenine dinucleotide phosphate  (cytosol)

13. 3-hydroxyacyl-ACP-dehydratase (FabZ)
   3-hydroxyglutaryl-ACP methyl ester → Enoylglutaryl-ACP methyl ester + Water  (cytosol)

14. Enoyl-ACP-reductase (FabI)
   Enoylglutaryl-ACP methyl ester + proton + Nicotinamide adenine dinucleotide phosphate - reduced → Glutaryl-ACP methyl ester + Nicotinamide adenine dinucleotide phosphate  (cytosol)

15. Glutaryl-ACP condensation catalyzed by FabB or FabF
   Glutaryl-ACP methyl ester + proton + Malonyl-[acyl-carrier protein] → 3-ketopimeloyl-ACP methyl ester + acyl carrier protein + Carbon dioxide  (cytosol)

16. 3-ketoacyl-ACP-reductase (FabG)
   3-ketopimeloyl-ACP methyl ester + proton + Nicotinamide adenine dinucleotide phosphate - reduced → 3-hydroxypimeloyl-ACP methyl ester + Nicotinamide adenine dinucleotide phosphate  (cytosol)

17. 3-hydroxyacyl-ACP-dehydratase (FabZ)
   3-hydroxypimeloyl-ACP methyl ester → Enoylpimeloyl-ACP methyl ester + Water  (cytosol)

18. Enoyl-ACP-reductase (FabI)
   Enoylpimeloyl-ACP methyl ester + proton + Nicotinamide adenine dinucleotide phosphate - reduced → Nicotinamide adenine dinucleotide phosphate + Pimeloyl-ACP methyl ester  (cytosol)

19. Cleavage of ester from pimeloyl-ACP methyl ester (BioH), EC 3.1.1.85
   Water + Pimeloyl-ACP methyl ester → proton + methanol + Pimeloyl-ACP  (cytosol)
   Genes: 859196.3.4130_4.peg